One subsystem of AGORA2 Escherichia coli 2788150, a genome-scale metabolic model of Escherichia coli 2788150, version 2.01: 21 reactions and 14 genes.

1. adenosylcobinamide amidohydrolase, EC 3.5.1.90
   adenosyl-cobyric acid + 1-Aminopropan-2-ol <-> Adenosyl cobinamide + Water  (cytosol)
   Genes: WP_001307158.1

2. Adenosyl cobinamide kinase, EC 2.7.1.156
   Adenosyl cobinamide + ATP -> Adenosyl cobinamide phosphate + ADP + proton  (cytosol)
   Genes: EC2788150_RS14605 or (WP_000951795.1 or EC2788150_RS24490)

3. Adenosyl cobinamide phosphate guanyltransferase, EC 2.7.1.156
   Adenosyl cobinamide phosphate + GTP + proton -> Adenosine-GDP-cobinamide + Diphosphate  (cytosol)
   Genes: 1116017.3.2200_35.peg

4. Adenosylcobalamin 5-phosphate synthase, EC 3.1.3.73
   Adenosine-GDP-cobinamide + N1-(alpha-D-ribosyl)-5,6-dimethylbenzimidazole -> Adenosylcobalamin + GMP + proton  (cytosol)
   Genes: 1116017.3.2199_37.peg

5. cob(I)alamin adenosyltransferase, EC 2.5.1.17
   ATP + Cob(I)alamin + proton <-> Adenosylcobalamin + triphosphate(5-)  (cytosol)

6. Cobinamide adenyltransferase, EC 2.5.1.17
   ATP + Cobinamide + proton <-> Adenosyl cobinamide + triphosphate(5-)  (cytosol)
   Genes: EC2788150_RS18230

7. Adenosyl cobinamide kinase (GTP), EC 2.7.1.156
   Adenosyl cobinamide + GTP -> Adenosyl cobinamide phosphate + GDP + proton  (cytosol)
   Genes: EC2788150_RS14605 or (EC2788150_RS24490 or WP_000951795.1)

8. adenosylcobinamide-phosphate synthase, EC 6.3.1.10
   adenosyl-cobyric acid + 1-Aminopropan-2-ol + ATP -> Adenosyl cobinamide + ADP + proton + hydrogenphosphate  (cytosol)
   Genes: 1116017.3.1187.peg

9. adenosylcobinamide-phosphate synthase, EC 6.3.1.10
   adenosyl-cobyric acid + D-1-Aminopropan-2-ol O-phosphate + ATP -> Adenosyl cobinamide phosphate + ADP + proton + hydrogenphosphate  (cytosol)
   Genes: 1116017.3.1187.peg

10. precorrin-4 C11-methyltransferase, EC 2.1.1.133
   S-Adenosyl-L-methionine + cobalt-precorrin 4 -> S-Adenosyl-L-homocysteine + cobalt-precorrin 5 + proton  (cytosol)

11. S adenosyl L methionine precorrin 1 C methyltransferase
   S-Adenosyl-L-methionine + Precorrin 1 <-> S-Adenosyl-L-homocysteine + dihydrosirohydrochlorin  (cytosol)
   Genes: EC2788150_RS08045

12. S adenosyl L methionine uroporphyrinogen III C methyltransferase
   S-Adenosyl-L-methionine + Uroporphyrinogen III <-> S-Adenosyl-L-homocysteine + proton + Precorrin 1  (cytosol)
   Genes: EC2788150_RS08045

13. sirohydrochlorin dehydrogenase (NAD), EC 1.3.1.76, 2.1.1.107
   dihydrosirohydrochlorin + Nicotinamide adenine dinucleotide -> proton + Nicotinamide adenine dinucleotide - reduced + sirohydrochlorin  (cytosol)
   Genes: 1116017.3.3621_1.peg or 1116017.3.3621_1.peg

14. sirohydrochlorin ferrochelatase, EC 2.1.1.107, 1.3.1.76, 4.99.1.4
   Fe2+ + sirohydrochlorin -> 3 proton + Siroheme  (cytosol)
   Genes: EC2788150_RS08045

15. precorrin-5 C1-methyltransferase, EC 2.1.1.-
   S-Adenosyl-L-methionine + cobalt-precorrin 5 + Water -> Acetaldehyde + S-Adenosyl-L-homocysteine + cobalt-precorrin 6 + proton  (cytosol)

16. Oxygen Independent coproporphyrinogen-III oxidase, EC 1.3.99.22
   2 S-Adenosyl-L-methionine + Coproporphyrinogen III -> 2 Carbon dioxide + 2 5-Deoxyadenosine + 2 L-methionine + Protoporphyrinogen IX  (cytosol)
   Genes: EC2788150_RS05305

17. protoporphyrinogen oxidase (anaerobic), EC 1.3.3.4
   3 Fumarate + Protoporphyrinogen IX -> Protoporphyrin + 3 Succinate  (cytosol)
   Genes: EC2788150_RS05365

18. cob(II)yrinic acid a,c-diamide reductase, EC 1.16.8.1
   2 Cob(II)yrinate a,c diamide + Nicotinamide adenine dinucleotide - reduced -> 2 Cob(I)yrinate a,c diamide + proton + Nicotinamide adenine dinucleotide  (cytosol)

19. cob(I)yrinic acid a,c-diamide adenosyltransferase, EC 2.5.1.17
   ATP + Cob(I)yrinate a,c diamide + proton -> Adenosyl cobyrinate diamide + triphosphate(5-)  (cytosol)
   Genes: 1116017.3.1414_29.peg

20. L threonine kinase, EC 2.7.1.177
   ATP + L-threonine -> ADP + proton + L-Threonine O-3-phosphate  (cytosol)

21. alpha-ribazole 5-phosphate phosphatase, EC 3.1.3.-
   N1-(5-Phospho-alpha-D-ribosyl)-5,6-dimethylbenzimidazole + Water -> hydrogenphosphate + N1-(alpha-D-ribosyl)-5,6-dimethylbenzimidazole  (cytosol)
   Genes: EC2788150_RS21635

Genes: 1116017.3.2200_35.peg, WP_001307158.1, 1116017.3.1187.peg, EC2788150_RS14605, WP_000951795.1, EC2788150_RS24490, 1116017.3.2199_37.peg, EC2788150_RS18230, EC2788150_RS05305, 1116017.3.1414_29.peg, EC2788150_RS08045, EC2788150_RS05365, EC2788150_RS21635, 1116017.3.3621_1.peg

Subsystem: Vitamin B12 metabolism